One subsystem of Klebsiella_variicola_Metacyc (JunGeng/Microbiota-D3), a genome-scale metabolic model of Klebsiella variicola: 3 reactions and 6 genes.

1. chorismate mutase, EC 5.4.99.5
   chorismate <-> prephenate  (system)
   Genes: WP_008806085.1 or WP_012540845.1

2. prephenate dehydratase, EC 4.2.1.51
   prephenate + H+ <-> CO2 + 3-phenyl-2-oxopropanoate + H2O  (system)
   Genes: WP_012540845.1 or WP_032731558.1

3. phenylalanine aminotransferase;phenylalanine transaminase;glutamate:phenylpyruvate aminotransferase;glutamate:phenylalanine aminotransferase;L-phenylalanine aminotransferase;L-phenylalanine:2-oxoglutarate aminotransferase;L-phenylalanine transaminase, EC 2.6.1.1, 2.6.1.57, 2.6.1.27
   2-oxoglutarate + L-phenylalanine <-> L-glutamate + 3-phenyl-2-oxopropanoate  (system)
   Genes: WP_008805871.1 or WP_008807980.1 or WP_040968440.1

Genes: WP_008806085.1, WP_012540845.1, WP_008805871.1, WP_008807980.1, WP_040968440.1, WP_032731558.1

Subsystem: L-phenylalanine biosynthesis I